Valine, leucine, and isoleucine metabolism in Escherichia coli EC1735
Subsystem of AGORA2 Escherichia coli EC1735, a genome-scale metabolic model of Escherichia coli EC1735, version 2.01. It holds 32 reactions and 35 genes.

- 2 isobutyryl-CoA(4-) + O2 → 2 2-Methylprop-2-enoyl-CoA + 2 Water in the cytosol. acyl-CoA dehydrogenase (Isobutiryl-CoA) (EC 1.3.8.1), encoded by BE10_RS23260.
- L-leucine ⇌ (3R)-beta-Leucine in the cytosol. (2S)-alpha-Leucine 2,3-aminomutase, encoded by BE10_RS10855.
- (R)-2,3-Dihydroxy-3-methylbutanoate → 3-methyl-2-oxobutanoate + Water in the cytosol. dihydroxy-acid dehydratase (2,3-dihydroxy-3-methylbutanoate) (EC 4.2.1.9), encoded by 1005537.3.4698.peg.
- 3-Carboxy-3-hydroxy-4-methylpentanoate + Coenzyme A + proton ⇌ 3-methyl-2-oxobutanoate + Acetyl-CoA + Water in the cytosol. 3-methyl-2-oxobutanoate synthase (EC 2.3.3.13, 4.1.3.12), encoded by 1005537.3.160.peg.
- 2-Oxoglutarate + L-valine ⇌ 3-methyl-2-oxobutanoate + L-glutamate in the cytosol. Valine Transaminase (EC 2.6.1.42, 2.6.1.6), encoded by 1005537.3.4697_18.peg.
- Pyruvate + L-valine ⇌ 3-methyl-2-oxobutanoate + L-alanine in the cytosol. Valine-pyruvate aminotransferase, reversible (EC 2.6.1.66), encoded by 1005537.3.4433.peg.
- 2-Oxoglutarate + L-isoleucine ⇌ 3-methyl-2-oxopentanoate + L-glutamate in the cytosol. Isoleucine Transaminase (EC 2.6.1.42), encoded by 1005537.3.4697_18.peg.
- 3-methyl-2-oxopentanoate + Coenzyme A + Nicotinamide adenine dinucleotide → 2-methylbutanoyl-CoA(4-) + Carbon dioxide + Nicotinamide adenine dinucleotide - reduced in the cytosol. 2-oxoisovalerate dehydrogenase (acylating; 3-methyl-2-oxopentanoate) (EC 1.2.1.25), no gene assigned.
- 2 2-methylbutanoyl-CoA(4-) + O2 → 2 2-methylcrotonoyl-CoA(4-) + 2 Water in the cytosol. (S)-2-methylbutanoyl-CoA:oxygen 2,3-oxidoreductase (EC 1.3.8.1), encoded by BE10_RS23260.
- 2-Oxoglutarate + L-leucine ⇌ 4-methyl-2-oxopentanoate + L-glutamate in the cytosol. Leucine Transaminase (EC 2.6.1.42, 2.6.1.6, 2.6.1.67), encoded by 1005537.3.4697_18.peg.
- 4-methyl-2-oxopentanoate + Coenzyme A + Nicotinamide adenine dinucleotide ⇌ Carbon dioxide + Isovaleryl-CoA + Nicotinamide adenine dinucleotide - reduced in the cytosol. 2-oxoisovalerate dehydrogenase (acylating; 4-methyl-2-oxopentaoate) (EC 1.2.1.25), no gene assigned.
- 3-hydroxy-2-methylpropanoate + Nicotinamide adenine dinucleotide → 2-methyl-3-oxopropanoate + proton + Nicotinamide adenine dinucleotide - reduced in the cytosol. 3 hydroxyisobutyrate dehydrogenase (EC 1.1.1.31), encoded by BE10_RS10500 or BE10_RS02955.
- D-erythro-3-Methylmalate + Nicotinamide adenine dinucleotide → 2-Oxobutanoate + Carbon dioxide + Nicotinamide adenine dinucleotide - reduced in the cytosol. (2R,3S)-3-methylmalate:NAD+ oxidoreductase, encoded by 1005537.3.159.peg.
- 2-Oxobutanoate + Hydroxy ethyl Thiamin diphosphate ⇌ (S)-2-Aceto-2-hydroxybutanoate + Thiamine diphosphate in the cytosol. (S)-2-Aceto-2-hydroxybutanoate pyruvate-lyase (carboxylating) (EC 2.2.1.6), encoded by 1005537.3.164_6.peg or 1005537.3.165_7.peg or 1005537.3.4605_7.peg or 1005537.3.4606_6.peg or 1005537.3.4695_6.peg or 1005537.3.4696_7.peg.
- (S)-2-Aceto-2-hydroxybutanoate ⇌ (R)-3-Hydroxy-3-methyl-2-oxopentanoate in the cytosol. (S)-2-Aceto-2-hydroxybutanoate isomerase (EC 1.1.1.86, 5.4.99.3), encoded by (WP_001301798.1 or BE10_RS03305) or (BE10_RS03305 or WP_001301798.1).
- (R)-2,3-Dihydroxy-3-methylpentanoate + Nicotinamide adenine dinucleotide phosphate ⇌ (R)-3-Hydroxy-3-methyl-2-oxopentanoate + proton + Nicotinamide adenine dinucleotide phosphate - reduced in the cytosol. (R)-2,3-Dihydroxy-3-methylpentanoate:NADP+ oxidoreductase (EC 1.1.1.86), encoded by (WP_001301798.1 or BE10_RS03305) or (WP_001301798.1 or BE10_RS03305).
- (S)-2-Aceto-2-hydroxybutanoate + proton + Nicotinamide adenine dinucleotide phosphate - reduced ⇌ (R)-2,3-Dihydroxy-3-methylpentanoate + Nicotinamide adenine dinucleotide phosphate in the cytosol. ketol-acid reductoisomerase (2-Acetolactate) (EC 1.1.1.86), encoded by 1005537.3.4701.peg.
- (R)-2,3-Dihydroxy-3-methylpentanoate → 3-methyl-2-oxopentanoate + Water in the cytosol. Dihydroxy-acid dehydratase (2,3-dihydroxy-3-methylpentanoate) (EC 4.2.1.9), encoded by 1005537.3.4698.peg.
- proton + Pyruvate + Thiamine diphosphate → Carbon dioxide + Hydroxy ethyl Thiamin diphosphate in the cytosol. pyruvatethiamin diphosphate acetaldehydetransferase (EC 2.2.1.6), encoded by ((WP_001301948.1 or BE10_RS03330 or BE10_RS03770 or BE10_RS24075) and (BE10_RS24080 or BE10_RS03335 or BE10_RS03765)) or (WP_000003820.1 or BE10_RS23915) or (WP_000751612.1 or WP_000168421.1).
- (S)-2-Acetolactate + Thiamine diphosphate ⇌ Hydroxy ethyl Thiamin diphosphate + Pyruvate in the cytosol. 2-Acetolactate pyruvate-lyase (carboxylating) (EC 2.2.1.6), encoded by 1005537.3.164_6.peg or 1005537.3.165_7.peg or 1005537.3.4605_7.peg or 1005537.3.4606_6.peg or 1005537.3.4695_6.peg or 1005537.3.4696_7.peg.
- proton + 2 Pyruvate → (S)-2-Acetolactate + Carbon dioxide in the cytosol. acetolactate synthase (EC 2.2.1.6), encoded by WP_000168421.1 or WP_000751612.1.
- (S)-2-Acetolactate ⇌ 2-Oxo-3-hydroxyisovalerate in the cytosol. (S)-2-Acetolactate isomerase (EC 5.4.99.3, 1.1.1.86), encoded by 1005537.3.4701.peg.
- (R)-2,3-Dihydroxy-3-methylbutanoate + Nicotinamide adenine dinucleotide phosphate ⇌ 2-Oxo-3-hydroxyisovalerate + proton + Nicotinamide adenine dinucleotide phosphate - reduced in the cytosol. ketol-acid reductoisomerase (2,3-dihydroxy-3-methylbutanoate) (EC 1.1.1.86), encoded by 1005537.3.4701.peg.
- (R)-2,3-Dihydroxy-3-methylbutanoate + Nicotinamide adenine dinucleotide phosphate ⇌ (S)-2-Acetolactate + proton + Nicotinamide adenine dinucleotide phosphate - reduced in the cytosol. ketol-acid reductoisomerase (2,3-dihydroxy-3-methylbutanoate) (EC 1.1.1.86), encoded by 1005537.3.4701.peg.
- S-Acetyldihydrolipoamide + Thiamine diphosphate → Hydroxy ethyl Thiamin diphosphate + lipoamide in the cytosol. Lipoamide synthase (EC 1.2.4.1), encoded by WP_000003820.1 or BE10_RS23915.
- 3-Carboxy-2-hydroxy-4-methylpentanoate + Nicotinamide adenine dinucleotide ⇌ 3-Carboxy-4-methyl-2-oxopentanoate + proton + Nicotinamide adenine dinucleotide - reduced in the cytosol. 3-isopropylmalate dehydrogenase (EC 1.1.1.85), encoded by 1005537.3.159.peg.
- 3-Carboxy-4-methyl-2-oxopentanoate + proton → 4-methyl-2-oxopentanoate + Carbon dioxide in the cytosol. 2-Oxo-4-methyl-3-carboxypentanoate decarboxylation (EC 1.1.1.85), no gene assigned.
- 3-Carboxy-2-hydroxy-4-methylpentanoate ⇌ 2-Isopropylmaleate + Water in the cytosol. 3-isopropylmalate dehydratase (EC 4.2.1.33), encoded by 1005537.3.157_16.peg or 1005537.3.158_15.peg.
- 2-Isopropylmaleate + Water ⇌ 3-Carboxy-3-hydroxy-4-methylpentanoate in the cytosol. 2-isopropylmalate hydratase (EC 4.2.1.33), encoded by 1005537.3.157_16.peg or 1005537.3.158_15.peg.
- 2-methylacetoacetyl-CoA(4-) + Coenzyme A → Acetyl-CoA + Propanoyl-CoA in the cytosol. 2-Methylacetyl-CoA thiolase (EC 2.3.1.16), encoded by BE10_RS02960 or BE10_RS10495.
- proton + (S)-methylmalonyl-CoA(5-) → Carbon dioxide + Propanoyl-CoA in the cytosol. Methylmalonyl Coenzyme A Decarboxylase (EC 4.1.1.9), encoded by WP_000122080.1 or BE10_RS07735.
- L-erythro-3-Methylmalyl-CoA ⇌ Water + proton + Mesaconyl-CoA in the cytosol. (2R,3S)-2-methylmalyl-CoA hydro-lyase (2-methylfumaryl-CoA-forming), encoded by BE10_RS02955 or BE10_RS10500.

Genes: WP_001301798.1, BE10_RS03305, 1005537.3.160.peg, 1005537.3.164_6.peg, 1005537.3.165_7.peg, 1005537.3.4605_7.peg, 1005537.3.4606_6.peg, 1005537.3.4695_6.peg, 1005537.3.4696_7.peg, WP_000168421.1, WP_000751612.1, WP_001301948.1, BE10_RS03330, BE10_RS03770, BE10_RS24075, BE10_RS24080, BE10_RS03335, BE10_RS03765, WP_000003820.1, BE10_RS23915, BE10_RS23260, 1005537.3.4701.peg, BE10_RS10855, 1005537.3.4698.peg, BE10_RS10500, BE10_RS02955, 1005537.3.4697_18.peg, 1005537.3.159.peg, 1005537.3.157_16.peg, 1005537.3.158_15.peg, BE10_RS02960, BE10_RS10495, WP_000122080.1, BE10_RS07735, 1005537.3.4433.peg